Cysteine Metabolism in an organism or community that the file does not name
Subsystem of SRR9220652.asm1 (Gibbons-Lab/2021_microbiome_course_data), a genome-scale metabolic model of an organism or community that the file does not name. It holds 17 reactions and 15 genes.
The model file names no subsystems; reactions are grouped by the subsystem or pathway that their identifiers have in BiGG, VMH, KEGG or MetaCyc, so a group may be only a fragment of its pathway.

- 3-Sulfino-L-alanine + 2-Oxoglutarate + H+ <=> 3-Sulfinopyruvate + L-Glutamate in the cytosol. 3-sulfino-alanine transaminase (irreversible) (EC 2.6.1.1), encoded by k141_15_29 or k141_176_15.
- Cys Gly + H2O => L-Cysteine + Glycine in the cytosol. Alanyl aminopeptidase (cys-gly) (EC 3.4.11.1, 3.4.11.2, 3.4.11.23, 3.4.13.-, 3.4.13.18), encoded by k141_106_21 or k141_162_30 or k141_178_19.
- L-Cysteine + H2O => Hydrogen sulfide + Ammonium + Pyruvate in the cytosol. Cysteine Desulfhydrase (EC 4.4.1.1, 4.4.1.28, 4.4.1.8), encoded by k141_176_3 or k141_178_64 or k141_68_52.
- O-Acetyl-L-serine + Hydrogen sulfide => Acetate + L-Cysteine + H+ in the cytosol. Cysteine synthase (EC 2.5.1.47, 2.5.1.65), encoded by k141_176_4 or k141_36_49.
- L-Cysteine <=> L-Alanine + Sulfur in the cytosol. Cysteine desulfurase, encoded by k141_178_19.
- 2-Oxoglutarate + L-Cysteine => L-Glutamate + Mercaptopyruvate in the cytosol. Cysteine transaminase (EC 2.6.1.1, 2.6.1.3), encoded by k141_15_29 or k141_176_15.
- O-Acetyl-L-serine + Hydrogen sulfide => Acetate + L-Cysteine + H+ in the cytosol. Cysteine synthase (EC 2.5.1.47, 2.5.1.65), encoded by k141_36_49.
- 3-Sulfino-L-alanine + 2-Oxoglutarate + H+ => 3-Sulfinopyruvate + L-Glutamate in the cytosol. ASPA2, encoded by k141_15_29.
- ATP + GTP + H2O + Sulfate => Adenosine 5'-phosphosulfate + GDP + Phosphate + Diphosphate in the cytosol. Sulfate adenyltransferase (EC 2.7.7.4), encoded by k141_61_109.
- Adenosine 5'-phosphosulfate + ATP => ADP + H+ + 3'-Phosphoadenylyl sulfate in the cytosol. Adenylyl-sulfate kinase (EC 2.7.1.25), encoded by k141_61_109.
- 3'-Phosphoadenylyl sulfate + Reduced thioredoxin => 2 H+ + Adenosine 3',5'-bisphosphate + Sulfite + Oxidized thioredoxin in the cytosol. Phosphoadenylyl-sulfate reductase (thioredoxin) (EC 1.8.4.8), encoded by k141_89_48.
- H2O + Adenosine 3',5'-bisphosphate => AMP + Phosphate in the cytosol. 3',5'-bisphosphate nucleotidase (EC 3.1.3.7, 3.1.3.97), encoded by k141_40_50.
- 5 H+ + 3 NADPH + Sulfite => 3 H2O + Hydrogen sulfide + 3 NADP+ in the cytosol. Sulfite reductase (NADPH2) (EC 1.8.1.2), encoded by k141_55_27.
- Acetyl-CoA + L-Serine <=> O-Acetyl-L-serine + CoA in the cytosol. Serine O-acetyltransferase (EC 2.3.1.30), encoded by k141_74_5.
- O-Acetyl-L-serine + Reduced thioredoxin + Thiosulfate => Acetate + L-Cysteine + H+ + Sulfite + Oxidized thioredoxin in the cytosol. Cysteine synthase  Thiosulfate (EC 2.5.1.47, 2.5.1.49, 4.2.99.8), encoded by k141_36_49.
- O-Acetyl-L-serine + Thiosulfate => Acetate + S-Sulfo-L-cysteine in the cytosol. O-acetyl-L-serine sulfhydrylase (EC 2.5.1.47), encoded by k141_176_3 or k141_176_4 or k141_36_49.
- 2 Reduced glutathione + S-Sulfo-L-cysteine => L-Cysteine + Oxidized glutathione + H+ + Sulfite in the cytosol. S-sulfo-L-cysteine sulfite lyase, no gene assigned.

Genes: k141_15_29, k141_176_15, k141_61_109, k141_36_49, k141_106_21, k141_162_30, k141_178_19, k141_40_50, k141_176_3, k141_178_64, k141_68_52, k141_176_4, k141_89_48, k141_74_5, k141_55_27